# Microbial metabolism in diverse environments - Pseudodesulfovibrio mercurii
KEGG pathway ddn01120
Organism: Pseudodesulfovibrio mercurii (Prokaryotes > Bacteria > Thermodesulfobacteriota > Pseudodesulfovibrio)
The steps and any description are KEGG's general ones. This genome's genes are matched to them by orthology.
Only part of this genome's gene assignments is listed here.
Class: Pathway map

## Pentose phosphate pathway, non-oxidative phase, fructose-6P => ribose-5P (module M00007, complete in this genome)
Step 1: D-Fructose 6-phosphate + D-Glyceraldehyde 3-phosphate <=> D-Erythrose 4-phosphate + D-Xylulose 5-phosphate (R01067, EC 2.2.1.1). Catalysed by transketolase: DND132_2007.
Step 2: D-Erythrose 4-phosphate + D-Fructose 6-phosphate <=> Sedoheptulose 7-phosphate + D-Glyceraldehyde 3-phosphate. Sedoheptulose 7-phosphate + D-Glyceraldehyde 3-phosphate <=> D-Erythrose 4-phosphate + D-Fructose 6-phosphate (R08575, EC 2.2.1.2). Catalysed by transaldolase: DND132_2032.
Step 3: Sedoheptulose 7-phosphate + D-Glyceraldehyde 3-phosphate <=> D-Ribose 5-phosphate + D-Xylulose 5-phosphate (R01641, EC 2.2.1.1). Catalysed by transketolase: DND132_2007.
Step 4: D-Xylulose 5-phosphate <=> D-Ribulose 5-phosphate. D-Ribulose 5-phosphate <=> D-Xylulose 5-phosphate (R01529, EC 5.1.3.1). Catalysed by ribulose-phosphate 3-epimerase: DND132_3452.
Step 5: D-Ribulose 5-phosphate <=> D-Ribose 5-phosphate. D-Ribose 5-phosphate <=> D-Ribulose 5-phosphate (R01056, EC 5.3.1.6). Catalysed by ribose 5-phosphate isomerase B: DND132_2006.

## Phosphate acetyltransferase-acetate kinase pathway, acetyl-CoA => acetate (module M00579, complete in this genome)
Step 1: Acetyl-CoA <=> Acetyl phosphate. Acetyl-CoA + Orthophosphate <=> CoA + Acetyl phosphate (R00230, EC 2.3.1.8). Catalysed by phosphate acetyltransferase: DND132_0996, DND132_2867.
Step 2: Acetyl phosphate <=> Acetate. ATP + Acetate <=> ADP + Acetyl phosphate (R00315, EC 2.7.2.1). Catalysed by acetate kinase: DND132_0997.

## Reductive citrate cycle (Arnon-Buchanan cycle) (module M00173, partly present)
Step 1: Acetyl-CoA <=> Pyruvate. 2 Reduced ferredoxin + Acetyl-CoA + CO2 + 2 H+ <=> 2 Oxidized ferredoxin + Pyruvate + CoA (R01196, EC 1.2.7.1, 1.2.7.11). Catalysed by 2-oxoglutarate/2-oxoacid ferredoxin oxidoreductase subunit alpha: DND132_0124, DND132_0574, DND132_1249, DND132_2278; 2-oxoglutarate/2-oxoacid ferredoxin oxidoreductase subunit beta: DND132_0125, DND132_0573, DND132_1250, DND132_2279; pyruvate-ferredoxin/flavodoxin oxidoreductase: DND132_0633, DND132_0992, DND132_2866. Alternatively: Pyruvate + CoA + Oxidized flavodoxin <=> Acetyl-CoA + CO2 + Reduced flavodoxin (R10866, EC 1.2.8.1). Catalysed by pyruvate-ferredoxin/flavodoxin oxidoreductase: DND132_0633, DND132_0992, DND132_2866.
Step 2: Pyruvate <=> Phosphoenolpyruvate. ATP + Pyruvate + H2O <=> AMP + Phosphoenolpyruvate + Orthophosphate (R00199, EC 2.7.9.2). Catalysed by pyruvate, water dikinase: DND132_0416, DND132_1304, DND132_1332, DND132_1373, DND132_3030.
Step 3: Phosphoenolpyruvate <=> Oxaloacetate. Reaction R00345.
Alternative to steps 2-3: Pyruvate <=> Oxaloacetate. ATP + Pyruvate + HCO3- <=> ADP + Orthophosphate + Oxaloacetate (R00344, EC 6.4.1.1). Catalysed by pyruvate carboxylase: DND132_0415; pyruvate carboxylase subunit A: DND132_0569.
Step 4: Oxaloacetate <=> (S)-Malate. Reaction R00342.
Step 5: (S)-Malate <=> Fumarate. (S)-Malate <=> Fumarate + H2O (R01082, EC 4.2.1.2). Catalysed by fumarate hydratase subunit alpha: DND132_0815, DND132_2878; fumarate hydratase subunit beta: DND132_0814, DND132_2877; fumarate hydratase, class II: DND132_2168.
Step 6: Fumarate <=> Succinate. Quinone + Succinate <=> Hydroquinone + Fumarate (R02164, EC 1.3.5.1). Catalysed by succinate dehydrogenase flavoprotein subunit: DND132_0817, DND132_2880; succinate dehydrogenase iron-sulfur subunit: DND132_0816, DND132_2879; succinate dehydrogenase subunit C: DND132_0818, DND132_2881.
Step 7: Succinate <=> Succinyl-CoA. ATP + Succinate + CoA <=> ADP + Orthophosphate + Succinyl-CoA (R00405, EC 6.2.1.5). Catalysed by succinyl-CoA synthetase alpha subunit: DND132_0410.
Step 8: Succinyl-CoA <=> 2-Oxoglutarate. 2 Reduced ferredoxin + Succinyl-CoA + CO2 + 2 H+ <=> 2 Oxidized ferredoxin + 2-Oxoglutarate + CoA (R01197, EC 1.2.7.11, 1.2.7.3). Catalysed by 2-oxoglutarate/2-oxoacid ferredoxin oxidoreductase subunit alpha: DND132_0124, DND132_0574, DND132_1249, DND132_2278; 2-oxoglutarate/2-oxoacid ferredoxin oxidoreductase subunit beta: DND132_0125, DND132_0573, DND132_1250, DND132_2279; 2-oxoglutarate ferredoxin oxidoreductase subunit delta: DND132_0123, DND132_1252, DND132_2277; 2-oxoglutarate ferredoxin oxidoreductase subunit gamma: DND132_0126, DND132_1251, DND132_2280.
Step 9: 2-Oxoglutarate <=> Isocitrate. Isocitrate + NADP+ <=> 2-Oxoglutarate + CO2 + NADPH + H+ (R00267, EC 1.1.1.42). Catalysed by isocitrate dehydrogenase: DND132_3248.
Step 10: Isocitrate <=> cis-Aconitate. Isocitrate <=> cis-Aconitate + H2O (R01900, EC 4.2.1.3). Catalysed by aconitate hydratase: DND132_2635.
Step 11: cis-Aconitate <=> Citrate. Citrate <=> cis-Aconitate + H2O (R01325, EC 4.2.1.3). Catalysed by aconitate hydratase: DND132_2635.
Step 12: Citrate <=> (3S)-Citryl-CoA. Reaction R01322.
Step 13: (3S)-Citryl-CoA <=> Oxaloacetate + Acetyl-CoA. Reaction R00354.

## Reductive pentose phosphate cycle (Calvin cycle) (module M00165, partly present)
Step 1: CO2 + D-Ribulose 1,5-bisphosphate <=> 3-Phospho-D-glycerate. Reaction R00024.
Step 2: 3-Phospho-D-glycerate <=> 3-Phospho-D-glyceroyl phosphate. ATP + 3-Phospho-D-glycerate <=> ADP + 3-Phospho-D-glyceroyl phosphate (R01512, EC 2.7.2.3). Catalysed by phosphoglycerate kinase: DND132_0448.
Step 3: 3-Phospho-D-glyceroyl phosphate <=> D-Glyceraldehyde 3-phosphate. D-Glyceraldehyde 3-phosphate + Orthophosphate + NAD+ <=> 3-Phospho-D-glyceroyl phosphate + NADH + H+ (R01061, EC 1.2.1.12). Catalysed by glyceraldehyde 3-phosphate dehydrogenase (phosphorylating): DND132_0351.
Step 4: D-Glyceraldehyde 3-phosphate <=> Glycerone phosphate (R01015, EC 5.3.1.1). Catalysed by triosephosphate isomerase (TIM): DND132_0449.
Step 5: D-Glyceraldehyde 3-phosphate + Glycerone phosphate <=> D-Fructose 1,6-bisphosphate. D-Fructose 1,6-bisphosphate <=> Glycerone phosphate + D-Glyceraldehyde 3-phosphate (R01068, EC 4.1.2.13). Catalysed by fructose-bisphosphate aldolase, class II: DND132_1575; fructose-bisphosphate aldolase, class I: DND132_2151; fructose-bisphosphate aldolase / 2-amino-3,7-dideoxy-D-threo-hept-6-ulosonate synthase: DND132_0792, DND132_3203.
Step 6: D-Fructose 1,6-bisphosphate <=> D-Fructose 6-phosphate. D-Fructose 1,6-bisphosphate + H2O <=> D-Fructose 6-phosphate + Orthophosphate (R00762, EC 3.1.3.11). Catalysed by fructose-1,6-bisphosphatase II: DND132_2008; fructose-1,6-bisphosphatase I: DND132_0262.
Step 7: D-Fructose 6-phosphate + D-Glyceraldehyde 3-phosphate <=> D-Erythrose 4-phosphate + D-Xylulose 5-phosphate. Reaction R01067 (DND132_2007), as in step 1 of module M00007.
Step 8: D-Erythrose 4-phosphate + Glycerone phosphate <=> Sedoheptulose 1,7-bisphosphate. Sedoheptulose 1,7-bisphosphate <=> Glycerone phosphate + D-Erythrose 4-phosphate (R01829, EC 4.1.2.13). Catalysed by fructose-bisphosphate aldolase, class II: DND132_1575; fructose-bisphosphate aldolase, class I: DND132_2151.
Step 9: From the product of step 7: D-Erythrose 4-phosphate + D-Fructose 6-phosphate <=> Sedoheptulose 7-phosphate + D-Glyceraldehyde 3-phosphate. Reaction R08575 (DND132_2032), as in step 2 of module M00007.
Step 10: From the product of step 8: Sedoheptulose 1,7-bisphosphate <=> Sedoheptulose 7-phosphate. Reaction R01845.
Step 11: Sedoheptulose 7-phosphate + D-Glyceraldehyde 3-phosphate <=> D-Ribose 5-phosphate + D-Xylulose 5-phosphate. Reaction R01641 (DND132_2007), as in step 3 of module M00007.
Step 12: D-Ribose 5-phosphate <=> D-Ribulose 5-phosphate. Reaction R01056 (DND132_2006), as in step 5 of module M00007.
Step 13: From the product of step 11: D-Xylulose 5-phosphate <=> D-Ribulose 5-phosphate. Reaction R01529 (DND132_3452), as in step 4 of module M00007.
Step 14: D-Ribulose 5-phosphate <=> D-Ribulose 1,5-bisphosphate. Reaction R01523.

## Pentose phosphate pathway (Pentose phosphate cycle) (module M00004, partly present)
Step 1: beta-D-Glucose 6-phosphate <=> D-Glucono-1,5-lactone 6-phosphate. Reaction R02736 or R10907.
Step 2: D-Glucono-1,5-lactone 6-phosphate <=> 6-Phospho-D-gluconate. Reaction R02035.
Step 3: 6-Phospho-D-gluconate <=> D-Ribulose 5-phosphate. Reaction R01528 or R10221.
Step 4: D-Ribulose 5-phosphate <=> D-Xylulose 5-phosphate. Reaction R01529 (DND132_3452), as in step 4 of module M00007.
Step 5: From the product of step 3: D-Ribulose 5-phosphate <=> D-Ribose 5-phosphate. Reaction R01056 (DND132_2006), as in step 5 of module M00007.
Step 6: D-Ribose 5-phosphate + D-Xylulose 5-phosphate <=> Sedoheptulose 7-phosphate + D-Glyceraldehyde 3-phosphate. Reaction R01641 (DND132_2007), as in step 3 of module M00007.
Step 7: Sedoheptulose 7-phosphate + D-Glyceraldehyde 3-phosphate <=> D-Erythrose 4-phosphate + D-Fructose 6-phosphate. Reaction R08575 (DND132_2032), as in step 2 of module M00007.
Step 8: D-Erythrose 4-phosphate + D-Xylulose 5-phosphate <=> D-Fructose 6-phosphate + D-Glyceraldehyde 3-phosphate. Reaction R01067 (DND132_2007), as in step 1 of module M00007.
Step 9: D-Fructose 6-phosphate <=> alpha-D-Glucose 6-phosphate. alpha-D-Glucose 6-phosphate <=> D-Fructose 6-phosphate (R13199, EC 5.3.1.9). Catalysed by glucose-6-phosphate isomerase: DND132_2666.
Step 10: alpha-D-Glucose 6-phosphate <=> beta-D-Glucose 6-phosphate (R02739, EC 5.3.1.9). Catalysed by glucose-6-phosphate isomerase: DND132_2666.

## Dissimilatory sulfate reduction, sulfate => H2S (module M00596, partly present)
Step 1: Sulfate <=> Adenylyl sulfate. ATP + Sulfate <=> Diphosphate + Adenylyl sulfate (R00529, EC 2.7.7.4). Catalysed by sulfate adenylyltransferase: DND132_0082, DND132_2642.
Step 2: Adenylyl sulfate <=> Sulfite. AMP + Sulfite + FAD <=> Adenylyl sulfate + FADH2 (R08553, EC 1.8.99.2). Catalysed by adenylylsulfate reductase, subunit A: DND132_2644; adenylylsulfate reductase, subunit B: DND132_2643.
Step 3: Sulfite <=> Protein-trisulfide. Protein-trisulfide + NAD+ + 3 H2O <=> Protein dithiol + Sulfite + NADH + H+ (R00861, EC 1.8.1.22). Catalysed by dissimilatory sulfite reductase alpha subunit: DND132_2809; dissimilatory sulfite reductase beta subunit: DND132_2810.
Step 4: Protein-trisulfide <=> Hydrogen sulfide. Hydrogen sulfide + Protein dithiol + 2 p-Benzoquinone <=> Protein-trisulfide + 2 Hydroquinone (R13227, EC 1.8.5.10). Catalysed by [DsrC]-trisulfide reductase subunit M: DND132_1831; [DsrC]-trisulfide reductase subunit K: DND132_1832.

## Lysine degradation, bacteria, L-lysine => succinate (module M00956, partly present)
Step 1: L-Lysine <=> Cadaverine. Reaction R00462.
Step 2: Cadaverine <=> 5-Aminopentanal. Cadaverine + 2-Oxoglutarate <=> 5-Aminopentanal + L-Glutamate (R12214, EC 2.6.1.82). Catalysed by putrescine aminotransferase: DND132_1038.
Step 3: 5-Aminopentanal <=> 5-Aminopentanoate. Reaction R12215.
Step 4: 5-Aminopentanoate <=> 5-Oxopentanoate. 5-Aminopentanoate + 2-Oxoglutarate <=> 5-Oxopentanoate + L-Glutamate (R02274, EC 2.6.1.48). Catalysed by 4-aminobutyrate aminotransferase / (S)-3-amino-2-methylpropionate transaminase / 5-aminovalerate transaminase: DND132_1031.
Step 5: 5-Oxopentanoate <=> Glutarate. 5-Oxopentanoate + NAD+ + H2O <=> Glutarate + NADH + H+ (R02401, EC 1.2.1.20). Catalysed by succinate-semialdehyde dehydrogenase / glutarate-semialdehyde dehydrogenase: DND132_1182.
Step 6: Glutarate + 2-Oxoglutarate <=> (S)-2-Hydroxyglutarate + Succinate. Reaction R12216.
Step 7: (S)-2-Hydroxyglutarate <=> 2-Oxoglutarate. (S)-2-Hydroxyglutarate + Quinone <=> 2-Oxoglutarate + Hydroquinone (R12217, EC 1.1.5.13). Catalysed by (S)-2-hydroxyglutarate dehydrogenase: DND132_0230.

## Assimilatory sulfate reduction, sulfate => H2S (module M00176, partly present)
Step 1: Sulfate <=> Adenylyl sulfate. Reaction R00529 (DND132_0082, DND132_2642), as in step 1 of module M00596.
Step 2: Adenylyl sulfate <=> 3'-Phosphoadenylyl sulfate. ATP + Adenylyl sulfate <=> ADP + 3'-Phosphoadenylyl sulfate (R00509, EC 2.7.1.25). Catalysed by adenylylsulfate kinase: DND132_0613.
Step 3: 3'-Phosphoadenylyl sulfate <=> Sulfite. Thioredoxin + 3'-Phosphoadenylyl sulfate <=> Thioredoxin disulfide + Sulfite + Adenosine 3',5'-bisphosphate (R02021, EC 1.8.4.8). Catalysed by phosphoadenosine phosphosulfate reductase: DND132_2991.
Step 4: Sulfite <=> Hydrogen sulfide. Reaction R00858 or R00859.

## Further reactions
Acetyl-CoA <=> Malonyl-CoA. ATP + Acetyl-CoA + HCO3- <=> ADP + Orthophosphate + Malonyl-CoA (R00742, EC 6.4.1.2). Catalysed by acetyl-CoA carboxylase, biotin carboxylase subunit: DND132_0133; acetyl-CoA carboxylase carboxyl transferase subunit alpha: DND132_0134, DND132_0570.
2-Hydroxymuconate <=> gamma-Oxalocrotonate (R03966, EC 5.3.2.6). Catalysed by 4-oxalocrotonate tautomerase: DND132_3164.
2-Hydroxy-5-methyl-cis,cis-muconate <=> 2-Oxo-5-methyl-cis-muconate (R05389, EC 5.3.2.6). Catalysed by 4-oxalocrotonate tautomerase: DND132_3164.
Oxaloacetate + Acetyl-CoA <=> Citrate. Citrate + CoA <=> Acetyl-CoA + H2O + Oxaloacetate (R00351, EC 2.3.3.1). Catalysed by citrate synthase: DND132_1157.
Isocitrate <=> Oxalosuccinate. Isocitrate + NADP+ <=> Oxalosuccinate + NADPH + H+ (R01899, EC 1.1.1.42). Catalysed by isocitrate dehydrogenase: DND132_3248.
Oxalosuccinate <=> 2-Oxoglutarate. Oxalosuccinate <=> 2-Oxoglutarate + CO2 (R00268, EC 1.1.1.42). Catalysed by isocitrate dehydrogenase: DND132_3248.
2-Oxoglutarate <=> L-Glutamate. L-Glutamate + NADP+ + H2O <=> 2-Oxoglutarate + Ammonia + NADPH + H+ (R00248, EC 1.4.1.13). Catalysed by glutamate synthase (NADPH) large chain: DND132_0767; glutamate synthase (NADPH) small chain: DND132_1411, DND132_2588.
Glycine <=> L-Serine. 5,10-Methylenetetrahydrofolate + Glycine + H2O <=> Tetrahydrofolate + L-Serine (R00945, EC 2.1.2.1). Catalysed by glycine hydroxymethyltransferase: DND132_1653.
Hydroxypyruvate <=> D-Glycerate. D-Glycerate + NAD+ <=> Hydroxypyruvate + NADH + H+ (R01388, EC 1.1.1.26). Catalysed by glyoxylate reductase: DND132_2989.
2-Phospho-D-glycerate <=> Phosphoenolpyruvate. 2-Phospho-D-glycerate <=> Phosphoenolpyruvate + H2O (R00658, EC 4.2.1.11). Catalysed by enolase 1/2/3: DND132_2453.
Phenylacetic acid <=> Phenylacetyl-CoA. ATP + Phenylacetic acid + CoA <=> AMP + Diphosphate + Phenylacetyl-CoA (R02539, EC 6.2.1.30). Catalysed by phenylacetate-CoA ligase: DND132_0290, DND132_3187.
CO2 <=> Formylmethanofuran. Formylmethanofuran + 2 Oxidized ferredoxin + H2O <=> Methanofuran + 2 Reduced ferredoxin + CO2 + 2 H+ (R03015, EC 1.2.7.12). Catalysed by formylmethanofuran dehydrogenase subunit E: DND132_1836, DND132_2998.
Coenzyme M 7-mercaptoheptanoylthreonine-phosphate heterodisulfide <=> Coenzyme B + Coenzyme M. Coenzyme B + Coenzyme M + 2 Oxidized ferredoxin <=> Coenzyme M 7-mercaptoheptanoylthreonine-phosphate heterodisulfide + 2 Reduced ferredoxin + 2 H+ (R11931, EC 1.8.7.3). Catalysed by heterodisulfide reductase subunit A2: DND132_1389, DND132_1392; heterodisulfide reductase subunit B2: DND132_1387; heterodisulfide reductase subunit C2: DND132_1388.
Coenzyme M 7-mercaptoheptanoylthreonine-phosphate heterodisulfide <=> Coenzyme B + Coenzyme M. Coenzyme B + Coenzyme M + 2 Coenzyme F420 + 2 Reduced ferredoxin + 2 H+ <=> Coenzyme M 7-mercaptoheptanoylthreonine-phosphate heterodisulfide + 2 Reduced coenzyme F420 + 2 Oxidized ferredoxin (R11928, EC 1.8.98.4). Catalysed by heterodisulfide reductase subunit A2: DND132_1389, DND132_1392; heterodisulfide reductase subunit B2: DND132_1387; heterodisulfide reductase subunit C2: DND132_1388.
Coenzyme M 7-mercaptoheptanoylthreonine-phosphate heterodisulfide <=> Coenzyme B + Coenzyme M. Coenzyme B + Coenzyme M + 2 Reduced ferredoxin + 2 H+ <=> Coenzyme M 7-mercaptoheptanoylthreonine-phosphate heterodisulfide + 2 Oxidized ferredoxin + 2 Hydrogen (R11943, EC 1.8.98.5). Catalysed by heterodisulfide reductase subunit A2: DND132_1389, DND132_1392; heterodisulfide reductase subunit B2: DND132_1387; heterodisulfide reductase subunit C2: DND132_1388; F420-non-reducing hydrogenase iron-sulfur subunit: DND132_1391.
Coenzyme M 7-mercaptoheptanoylthreonine-phosphate heterodisulfide <=> Coenzyme B + Coenzyme M. Coenzyme B + Coenzyme M + 2 Reduced ferredoxin + 2 CO2 + 2 H+ <=> Coenzyme M 7-mercaptoheptanoylthreonine-phosphate heterodisulfide + 2 Oxidized ferredoxin + 2 Formate (R11944, EC 1.8.98.6). Catalysed by heterodisulfide reductase subunit A2: DND132_1389, DND132_1392; heterodisulfide reductase subunit B2: DND132_1387; heterodisulfide reductase subunit C2: DND132_1388; F420-non-reducing hydrogenase iron-sulfur subunit: DND132_1391; formate dehydrogenase (coenzyme F420) alpha subunit: DND132_2347.
Acetate <=> Acetyl-CoA. ATP + Acetate + CoA <=> AMP + Diphosphate + Acetyl-CoA (R00235, EC 6.2.1.1). Catalysed by acetyl-CoA synthetase: DND132_1901, DND132_2591, DND132_2716.
CO2 <=> CO. CO + H2O + 2 Oxidized ferredoxin <=> CO2 + 2 Reduced ferredoxin + 2 H+ (R07157, EC 1.2.7.4). Catalysed by anaerobic carbon-monoxide dehydrogenase catalytic subunit: DND132_2520.
CO2 <=> Formate. Formate + NADP+ <=> CO2 + NADPH + H+ (R00134, EC 1.17.1.10). Catalysed by formate dehydrogenase (NADP+) beta subunit: DND132_0691, DND132_2868.
10-Formyltetrahydrofolate <=> 5,10-Methenyltetrahydrofolate. 5,10-Methenyltetrahydrofolate + H2O <=> 10-Formyltetrahydrofolate + H+ (R01655, EC 3.5.4.9). Catalysed by methylenetetrahydrofolate dehydrogenase (NADP+) / methenyltetrahydrofolate cyclohydrolase: DND132_2451.
5,10-Methenyltetrahydrofolate <=> 5,10-Methylenetetrahydrofolate. 5,10-Methylenetetrahydrofolate + NADP+ <=> 5,10-Methenyltetrahydrofolate + NADPH (R01220, EC 1.5.1.5). Catalysed by methylenetetrahydrofolate dehydrogenase (NADP+) / methenyltetrahydrofolate cyclohydrolase: DND132_2451.
5,10-Methylenetetrahydrofolate <=> 5-Methyltetrahydrofolate. 5-Methyltetrahydrofolate + NAD+ <=> 5,10-Methylenetetrahydrofolate + NADH + H+ (R07168, EC 1.5.1.54). Catalysed by methylenetetrahydrofolate reductase (NADH): DND132_0716, DND132_1224.
(2R)-O-Phospho-3-sulfolactate <=> (2R)-3-Sulfolactate. (2R)-O-Phospho-3-sulfolactate + H2O <=> (2R)-3-Sulfolactate + Orthophosphate (R05789, EC 3.1.3.71). Catalysed by 2-phosphosulfolactate phosphatase: DND132_0848.
D-Glyceraldehyde <=> D-Glycerate. D-Glyceraldehyde + H2O + Oxidized ferredoxin <=> D-Glycerate + H+ + Reduced ferredoxin (R08571, EC 1.2.7.5). Catalysed by aldehyde:ferredoxin oxidoreductase: DND132_0701, DND132_1018, DND132_1032, DND132_1380, DND132_2371, DND132_2395, DND132_2851.
L-Aspartate <=> 4-Phospho-L-aspartate. ATP + L-Aspartate <=> ADP + 4-Phospho-L-aspartate (R00480, EC 2.7.2.4). Catalysed by aspartate kinase: DND132_0353.
4-Phospho-L-aspartate <=> L-Aspartate 4-semialdehyde. L-Aspartate 4-semialdehyde + Orthophosphate + NADP+ <=> 4-Phospho-L-aspartate + NADPH + H+ (R02291, EC 1.2.1.11). Catalysed by aspartate-semialdehyde dehydrogenase: DND132_0715.
D-Fructose 6-phosphate <=> D-Fructose 1,6-bisphosphate. ATP + D-Fructose 6-phosphate <=> ADP + D-Fructose 1,6-bisphosphate (R00756, EC 2.7.1.11). Catalysed by 6-phosphofructokinase 1: DND132_2266, DND132_2630.
(S)-Malate <=> Pyruvate + CO2. (S)-Malate + NADP+ <=> Pyruvate + CO2 + NADPH + H+ (R00216, EC 1.1.1.40). Catalysed by malate dehydrogenase (oxaloacetate-decarboxylating)(NADP+): DND132_1854, DND132_2876.
Hydroxylamine <=> Nitrite. Hydroxylamine + H2O + 4 Ferricytochrome c <=> Nitrite + 4 Ferrocytochrome c + 5 H+ (R10164, EC 1.7.2.6). Catalysed by hydroxylamine dehydrogenase: DND132_1554.
Thiosulfate <=> Tetrathionate. 2 Thiosulfate + 2 Ferricytochrome c <=> Tetrathionate + 2 Ferrocytochrome c (R00029, EC 1.8.2.2). Catalysed by thiosulfate dehydrogenase: DND132_2108.
(Z)-But-2-ene-1,2,3-tricarboxylate <=> (2S,3R)-3-Hydroxybutane-1,2,3-tricarboxylate. (2S,3R)-3-Hydroxybutane-1,2,3-tricarboxylate <=> (Z)-But-2-ene-1,2,3-tricarboxylate + H2O (R04425, EC 4.2.1.99). Catalysed by aconitate hydratase A / 2-methylisocitrate dehydratase: DND132_2635.
Acetate <=> Acetyl-CoA. ATP + Acetate + CoA <=> ADP + Acetyl-CoA + Orthophosphate (R00229, EC 6.2.1.13). Catalysed by acetate---CoA ligase (ADP-forming): DND132_1253, DND132_2750, DND132_3163.
Acetylene <=> Ethylene. Acetylene + Reduced ferredoxin + 2 H+ + ATP + H2O <=> Ethylene + Oxidized ferredoxin + ADP + Orthophosphate (R05496, EC 1.18.6.1). Catalysed by nitrogenase molybdenum-iron protein alpha chain: DND132_1295; nitrogenase iron protein NifH: DND132_1298; nitrogenase molybdenum-iron protein beta chain: DND132_1294.
Glycolaldehyde <=> Glycolate. Glycolaldehyde + NAD+ + H2O <=> Glycolate + NADH + H+ (R01333, EC 1.2.1.21). Catalysed by lactaldehyde dehydrogenase / glycolaldehyde dehydrogenase: DND132_2788.
Glycolate <=> Glyoxylate. Glycolate + Oxygen <=> Glyoxylate + Hydrogen peroxide (R00475, EC 1.1.3.15). Catalysed by glycolate dehydrogenase FAD-linked subunit: DND132_0994, DND132_1780; glycolate dehydrogenase iron-sulfur subunit: DND132_0995, DND132_1779.
Glycolate <=> Glyoxylate. Glycolate + Acceptor <=> Glyoxylate + Reduced acceptor (R00476, EC 1.1.99.14). Catalysed by glycolate dehydrogenase FAD-linked subunit: DND132_0994, DND132_1780; glycolate dehydrogenase iron-sulfur subunit: DND132_0995, DND132_1779.
Glycolate <=> Glyoxylate. Glycolate + NAD+ <=> Glyoxylate + NADH + H+ (R00717, EC 1.1.1.26). Catalysed by glyoxylate reductase: DND132_2989.
(S)-Malate <=> Glyoxylate. (S)-Malate + CoA <=> Acetyl-CoA + H2O + Glyoxylate (R00472, EC 2.3.3.9). Catalysed by malate synthase: DND132_0161.
Pyruvate <=> Phosphoenolpyruvate. ATP + Pyruvate <=> ADP + Phosphoenolpyruvate (R00200, EC 2.7.1.40). Catalysed by pyruvate kinase: DND132_1635.
Pyruvate <=> Acetyl-CoA. Pyruvate + CoA + NAD+ <=> Acetyl-CoA + CO2 + NADH + H+ (R00209, EC 1.2.1.104). Catalysed by dihydrolipoyl dehydrogenase: DND132_0027; pyruvate dehydrogenase E2 component (dihydrolipoyllysine-residue acetyltransferase): DND132_3103.
Succinate semialdehyde <=> Succinate. Succinate semialdehyde + NAD+ + H2O <=> Succinate + NADH + H+ (R00713, EC 1.2.1.16). Catalysed by succinate-semialdehyde dehydrogenase / glutarate-semialdehyde dehydrogenase: DND132_1182.
Succinate semialdehyde <=> Succinate. Succinate semialdehyde + NADP+ + H2O <=> Succinate + NADPH + H+ (R00714, EC 1.2.1.16, 1.2.1.79). Catalysed by succinate-semialdehyde dehydrogenase / glutarate-semialdehyde dehydrogenase: DND132_1182.
L-Glutamate <=> L-Glutamine. 2 L-Glutamate + NADP+ <=> L-Glutamine + 2-Oxoglutarate + NADPH + H+ (R00114, EC 1.4.1.13). Catalysed by glutamate synthase (NADPH) large chain: DND132_0767; glutamate synthase (NADPH) small chain: DND132_1411, DND132_2588.
L-Glutamate <=> 2-Oxoglutarate. L-Glutamate + NAD+ + H2O <=> 2-Oxoglutarate + Ammonia + NADH + H+ (R00243, EC 1.4.1.2). Catalysed by glutamate dehydrogenase: DND132_0891.
2-Oxoglutarate <=> Succinyl-CoA. 2-Oxoglutarate + CoA + NAD+ <=> Succinyl-CoA + CO2 + NADH + H+ (R08549, EC 1.2.1.105). Catalysed by dihydrolipoyl dehydrogenase: DND132_0027.
4-Aminobutanoate <=> Succinate semialdehyde. 4-Aminobutanoate + 2-Oxoglutarate <=> Succinate semialdehyde + L-Glutamate (R01648, EC 2.6.1.19). Catalysed by 4-aminobutyrate aminotransferase / (S)-3-amino-2-methylpropionate transaminase / 5-aminovalerate transaminase: DND132_1031.
L-Glutamate <=> L-Glutamyl-tRNA(Glu). tRNA(Glu) + L-Glutamate + ATP <=> L-Glutamyl-tRNA(Glu) + Diphosphate + AMP (R05578, EC 6.1.1.17). Catalysed by glutamyl-tRNA synthetase: DND132_1663.
L-Glutamyl-tRNA(Glu) <=> (S)-4-Amino-5-oxopentanoate. L-Glutamyl-tRNA(Glu) + NADPH + H+ <=> (S)-4-Amino-5-oxopentanoate + tRNA(Glu) + NADP+ (R04109, EC 1.2.1.70). Catalysed by glutamyl-tRNA reductase: DND132_0475.
(S)-4-Amino-5-oxopentanoate <=> 5-Aminolevulinate. 5-Aminolevulinate <=> (S)-4-Amino-5-oxopentanoate (R02272, EC 5.4.3.8). Catalysed by glutamate-1-semialdehyde 2,1-aminomutase: DND132_2675.
5-Aminolevulinate <=> Porphobilinogen. 2 5-Aminolevulinate <=> Porphobilinogen + 2 H2O (R00036, EC 4.2.1.24). Catalysed by porphobilinogen synthase: DND132_3456.
Porphobilinogen <=> Hydroxymethylbilane. 4 Porphobilinogen + H2O <=> Hydroxymethylbilane + 4 Ammonia (R00084, EC 2.5.1.61). Catalysed by hydroxymethylbilane synthase: DND132_1695.
Hydroxymethylbilane <=> Uroporphyrinogen III. Hydroxymethylbilane <=> Uroporphyrinogen III + H2O (R03165, EC 4.2.1.75). Catalysed by uroporphyrinogen III methyltransferase / synthase: DND132_2048.
Uroporphyrinogen III <=> Precorrin 2. 2 S-Adenosyl-L-methionine + Uroporphyrinogen III <=> 2 S-Adenosyl-L-homocysteine + Precorrin 2 (R03194, EC 2.1.1.107). Catalysed by uroporphyrinogen III methyltransferase / synthase: DND132_2048.
3-Phospho-D-glycerate <=> 3-Phosphonooxypyruvate. 3-Phospho-D-glycerate + NAD+ <=> 3-Phosphonooxypyruvate + NADH + H+ (R01513, EC 1.1.1.95). Catalysed by D-3-phosphoglycerate dehydrogenase / 2-oxoglutarate reductase: DND132_1114.
Glycerone phosphate <=> Methylglyoxal. Glycerone phosphate <=> Methylglyoxal + Orthophosphate (R01016, EC 4.2.3.3). Catalysed by methylglyoxal synthase: DND132_1180.
D-Ribose 5-phosphate <=> 5-Phospho-alpha-D-ribose 1-diphosphate. ATP + D-Ribose 5-phosphate <=> AMP + 5-Phospho-alpha-D-ribose 1-diphosphate (R01049, EC 2.7.6.1). Catalysed by ribose-phosphate pyrophosphokinase: DND132_3178.
L-Serine <=> O-Acetyl-L-serine. L-Serine + Acetyl-CoA <=> O-Acetyl-L-serine + CoA (R00586, EC 2.3.1.30). Catalysed by serine O-acetyltransferase: DND132_0390.
Hydrogen sulfide + O-Acetyl-L-serine <=> Acetate + L-Cysteine. O-Acetyl-L-serine + Hydrogen sulfide <=> L-Cysteine + Acetate (R00897, EC 2.5.1.47). Catalysed by cysteine synthase: DND132_0391, DND132_1351.
L-Serine <=> 5,10-Methylenetetrahydromethanopterin. L-Serine + 5,6,7,8-Tetrahydromethanopterin <=> 5,10-Methylenetetrahydromethanopterin + Glycine + H2O (R09099, EC 2.1.2.1). Catalysed by glycine hydroxymethyltransferase: DND132_1653.
2-Phospho-D-glycerate <=> 3-Phospho-D-glycerate (R01518, EC 5.4.2.11, 5.4.2.12). Catalysed by 2,3-bisphosphoglycerate-dependent phosphoglycerate mutase: DND132_0735; 2,3-bisphosphoglycerate-independent phosphoglycerate mutase: DND132_0293; 2,3-bisphosphoglycerate-independent phosphoglycerate mutase: DND132_0583, DND132_3329.
alpha-D-Glucose 6-phosphate <=> beta-D-Fructose 6-phosphate (R02740, EC 5.3.1.9). Catalysed by glucose-6-phosphate isomerase: DND132_2666.
4-Hydroxybenzoate <=> Phenol. 4-Hydroxybenzoate <=> Phenol + CO2 (R01238, EC 4.1.1.61). Catalysed by flavin prenyltransferase: DND132_0898, DND132_2398.
Formate <=> CO2. Formate + NAD+ <=> H+ + CO2 + NADH (R00519, EC 1.17.1.9). Catalysed by formate dehydrogenase major subunit: DND132_0322, DND132_1526, DND132_3054; formate dehydrogenase iron-sulfur subunit: DND132_0323, DND132_1527, DND132_1542, DND132_3053, DND132_3093; formate dehydrogenase subunit gamma: DND132_2345, DND132_2599.
Formate <=> CO2. Formate + Coenzyme F420 <=> CO2 + Reduced coenzyme F420 (R10797, EC 1.17.98.3). Catalysed by formate dehydrogenase (coenzyme F420) alpha subunit: DND132_2347.
Formylmethanofuran <=> Formate. Formylmethanofuran + H2O <=> Formate + Methanofuran (R08060, EC 1.2.7.12). Catalysed by formylmethanofuran dehydrogenase subunit E: DND132_1836, DND132_2998.
L-Aspartate 4-semialdehyde <=> (2S,4S)-4-Hydroxy-2,3,4,5-tetrahydrodipicolinate. L-Aspartate 4-semialdehyde + Pyruvate <=> (2S,4S)-4-Hydroxy-2,3,4,5-tetrahydrodipicolinate + H2O (R10147, EC 4.3.3.7). Catalysed by 4-hydroxy-tetrahydrodipicolinate synthase: DND132_0527.
Urea <=> HCO3- + Ammonia. Urea + 2 H2O <=> HCO3- + 2 Ammonia (R13420, EC 3.5.1.5). Catalysed by urease subunit alpha: DND132_1434; urease subunit beta: DND132_1433; urease subunit gamma: DND132_1432.
Ammonia <=> L-Glutamine. ATP + L-Glutamate + Ammonia <=> ADP + Orthophosphate + L-Glutamine (R00253, EC 6.3.1.2). Catalysed by glutamine synthetase: DND132_0095, DND132_2315, DND132_2909.
(S)-Ureidoglycine <=> (S)-Ureidoglycolate. (S)-Ureidoglycine + H2O <=> (S)-Ureidoglycolate + Ammonia (R05554, EC 3.5.3.26). Catalysed by (S)-ureidoglycine aminohydrolase: DND132_1270.
3'-Phosphoadenylyl sulfate <=> Adenylyl sulfate. 3'-Phosphoadenylyl sulfate + H2O <=> Adenylyl sulfate + Orthophosphate (R00508, EC 3.1.3.7). Catalysed by bifunctional oligoribonuclease and PAP phosphatase NrnA: DND132_0043.
O-Succinyl-L-homoserine + Hydrogen sulfide <=> L-Homocysteine + Succinate (R01288, EC 2.5.1.48). Catalysed by cystathionine gamma-synthase: DND132_2141.
Nitrogen <=> Ammonia. 16 ATP + Nitrogen + 8 Reduced ferredoxin + 8 H+ + 16 H2O <=> 16 Orthophosphate + 16 ADP + 8 Oxidized ferredoxin + 2 Ammonia + Hydrogen (R05185, EC 1.18.6.1). Catalysed by nitrogenase molybdenum-iron protein alpha chain: DND132_1295; nitrogenase iron protein NifH: DND132_1298; nitrogenase molybdenum-iron protein beta chain: DND132_1294.
Thiosulfate <=> Hydrogen sulfide. Thiosulfate + Menaquinol <=> Sulfite + Hydrogen sulfide + Menaquinone (R10149, EC 1.8.5.5). Catalysed by thiosulfate reductase / polysulfide reductase chain A: DND132_0424, DND132_1314, DND132_2597; thiosulfate reductase electron transport protein: DND132_1313.
Thiosulfate <=> Tetrathionate. Tetrathionate + 2 e- <=> 2 Thiosulfate (R10150). Catalysed by tetrathionate reductase subunit A: DND132_3117; tetrathionate reductase subunit B: DND132_3115; tetrathionate reductase subunit C: DND132_3116.
D-Glucose 1-phosphate <=> UDP-glucose. UTP + D-Glucose 1-phosphate <=> Diphosphate + UDP-glucose (R00289, EC 2.7.7.9). Catalysed by UTP--glucose-1-phosphate uridylyltransferase: DND132_0874.
UDP-glucose <=> UDP-glucuronate. UDP-glucose + H2O + 2 NAD+ <=> UDP-glucuronate + 2 NADH + 2 H+ (R00286, EC 1.1.1.22). Catalysed by UDPglucose 6-dehydrogenase: DND132_0359.
Trithionate <=> HSO3-. Trithionate + HO- + NAD+ + 2 H2O <=> 3 HSO3- + NADH + H+ (R00295, EC 1.8.1.22). Catalysed by dissimilatory sulfite reductase alpha subunit: DND132_2809; dissimilatory sulfite reductase beta subunit: DND132_2810.
O-Phospho-L-serine <=> L-Serine. O-Phospho-L-serine + H2O <=> L-Serine + Orthophosphate (R00582, EC 3.1.3.3). Catalysed by phosphoserine phosphatase: DND132_1799.
Ethanol <=> Acetaldehyde. Ethanol + NADP+ <=> Acetaldehyde + NADPH + H+ (R00746, EC 1.1.1.2). Catalysed by alcohol dehydrogenase (NADP+): DND132_2024.
Ethanol <=> Acetaldehyde. Ethanol + NAD+ <=> Acetaldehyde + NADH + H+ (R00754, EC 1.1.1.1). Catalysed by alcohol dehydrogenase: DND132_0643, DND132_1382.
D-Fructose 1-phosphate <=> Glycerone phosphate. D-Fructose 1-phosphate <=> Glycerone phosphate + D-Glyceraldehyde (R02568, EC 4.1.2.13). Catalysed by fructose-bisphosphate aldolase, class II: DND132_1575; fructose-bisphosphate aldolase, class I: DND132_2151; fructose-bisphosphate aldolase / 2-amino-3,7-dideoxy-D-threo-hept-6-ulosonate synthase: DND132_0792, DND132_3203.
alpha-D-Glucose <=> beta-D-Glucose (R01602, EC 5.1.3.3). Catalysed by aldose 1-epimerase: DND132_2939.
beta-D-Glucose <=> beta-D-Glucose 6-phosphate. ATP + beta-D-Glucose <=> ADP + beta-D-Glucose 6-phosphate (R01600, EC 2.7.1.2). Catalysed by glucokinase: DND132_0596.
alpha-D-Glucose <=> alpha-D-Glucose 6-phosphate. ATP + alpha-D-Glucose <=> ADP + alpha-D-Glucose 6-phosphate (R01786, EC 2.7.1.2). Catalysed by glucokinase: DND132_0596.
D-Glucose 1-phosphate <=> alpha-D-Glucose 6-phosphate (R00959, EC 5.4.2.2). Catalysed by phosphomannomutase / phosphoglucomutase: DND132_1316.
Benzoyl phosphate <=> Benzoate. Benzoyl phosphate + H2O <=> Benzoate + Orthophosphate (R01421, EC 3.6.1.7). Catalysed by acylphosphatase: DND132_1690, DND132_2977.
O-Phospho-L-homoserine <=> L-Threonine. O-Phospho-L-homoserine + H2O <=> L-Threonine + Orthophosphate (R01466, EC 4.2.3.1). Catalysed by threonine synthase: DND132_0913, DND132_1124, DND132_1350.
L-Threonine <=> Glycine. L-Threonine <=> Glycine + Acetaldehyde (R00751, EC 4.1.2.48). Catalysed by threonine aldolase: DND132_3224.
L-Homoserine <=> L-Aspartate 4-semialdehyde. L-Homoserine + NAD+ <=> L-Aspartate 4-semialdehyde + NADH + H+ (R01773, EC 1.1.1.3). Catalysed by homoserine dehydrogenase: DND132_0582.
L-Homoserine <=> L-Aspartate 4-semialdehyde. L-Homoserine + NADP+ <=> L-Aspartate 4-semialdehyde + NADPH + H+ (R01775, EC 1.1.1.3). Catalysed by homoserine dehydrogenase: DND132_0582.
L-Homoserine <=> O-Succinyl-L-homoserine. Succinyl-CoA + L-Homoserine <=> CoA + O-Succinyl-L-homoserine (R01777, EC 2.3.1.46). Catalysed by homoserine O-acetyltransferase/O-succinyltransferase: DND132_2501.
(S)-Lactaldehyde <=> (S)-Lactate. (S)-Lactaldehyde + NAD+ + H2O <=> (S)-Lactate + NADH + H+ (R01446, EC 1.2.1.22). Catalysed by lactaldehyde dehydrogenase / glycolaldehyde dehydrogenase: DND132_2788.
6-Hydroxyhexanoic acid <=> Adipate semialdehyde. 6-Hydroxyhexanoic acid + NADP+ <=> Adipate semialdehyde + NADPH + H+ (R05231, EC 1.1.1.2). Catalysed by alcohol dehydrogenase (NADP+): DND132_2024.
N-Succinyl-LL-2,6-diaminoheptanedioate <=> LL-2,6-Diaminoheptanedioate. N-Succinyl-LL-2,6-diaminoheptanedioate + H2O <=> Succinate + LL-2,6-Diaminoheptanedioate (R02734, EC 3.5.1.18). Catalysed by succinyl-diaminopimelate desuccinylase: DND132_0518.
LL-2,6-Diaminoheptanedioate <=> meso-2,6-Diaminoheptanedioate (R02735, EC 5.1.1.7). Catalysed by diaminopimelate epimerase: DND132_1898.
meso-2,6-Diaminoheptanedioate <=> L-Lysine. meso-2,6-Diaminoheptanedioate <=> L-Lysine + CO2 (R00451, EC 4.1.1.20). Catalysed by diaminopimelate decarboxylase: DND132_0468.
2-Carboxy-2,5-dihydro-5-oxofuran-2-acetate <=> 2-Oxo-2,3-dihydrofuran-5-acetate. 2-Carboxy-2,5-dihydro-5-oxofuran-2-acetate <=> 2-Oxo-2,3-dihydrofuran-5-acetate + CO2 (R03470, EC 4.1.1.44). Catalysed by 4-carboxymuconolactone decarboxylase: DND132_1237, DND132_1467.
D-Allose 6-phosphate <=> D-Allulose 6-phosphate (R09030, EC 5.3.1.6). Catalysed by ribose 5-phosphate isomerase B: DND132_2006.
2,3,4,5-Tetrahydrodipicolinate <=> (2S,4S)-4-Hydroxy-2,3,4,5-tetrahydrodipicolinate. 2,3,4,5-Tetrahydrodipicolinate + NAD+ + H2O <=> (2S,4S)-4-Hydroxy-2,3,4,5-tetrahydrodipicolinate + NADH + H+ (R04198, EC 1.17.1.8). Catalysed by 4-hydroxy-tetrahydrodipicolinate reductase: DND132_0283.
2,3,4,5-Tetrahydrodipicolinate <=> (2S,4S)-4-Hydroxy-2,3,4,5-tetrahydrodipicolinate. 2,3,4,5-Tetrahydrodipicolinate + NADP+ + H2O <=> (2S,4S)-4-Hydroxy-2,3,4,5-tetrahydrodipicolinate + NADPH + H+ (R04199, EC 1.17.1.8). Catalysed by 4-hydroxy-tetrahydrodipicolinate reductase: DND132_0283.
N-Succinyl-LL-2,6-diaminoheptanedioate <=> N-Succinyl-2-L-amino-6-oxoheptanedioate. N-Succinyl-LL-2,6-diaminoheptanedioate + 2-Oxoglutarate <=> N-Succinyl-2-L-amino-6-oxoheptanedioate + L-Glutamate (R04475, EC 2.6.1.17). Catalysed by acetylornithine/N-succinyldiaminopimelate aminotransferase: DND132_0492.
trans-3-Chloro-2-propene-1-ol <=> trans-3-Chloroallyl aldehyde. trans-3-Chloro-2-propene-1-ol + NAD+ <=> trans-3-Chloroallyl aldehyde + NADH + H+ (R05233, EC 1.1.1.1). Catalysed by alcohol dehydrogenase: DND132_0643, DND132_1382.
cis-3-Chloro-2-propene-1-ol <=> cis-3-Chloroallyl aldehyde. cis-3-Chloro-2-propene-1-ol + NAD+ <=> cis-3-Chloroallyl aldehyde + NADH + H+ (R05234, EC 1.1.1.1). Catalysed by alcohol dehydrogenase: DND132_0643, DND132_1382.
Biuret <=> Urea-1-carboxylate. Biuret + H2O <=> Urea-1-carboxylate + Ammonia (R05563, EC 3.5.1.84). Catalysed by biuret amidohydrolase: DND132_2783.
1-Hydroxymethylnaphthalene <=> 1-Naphthaldehyde. 1-Hydroxymethylnaphthalene + NAD+ <=> 1-Naphthaldehyde + NADH + H+ (R06917, EC 1.1.1.1). Catalysed by alcohol dehydrogenase: DND132_0643, DND132_1382.
(2-Naphthyl)methanol <=> 2-Naphthaldehyde. (2-Naphthyl)methanol + NAD+ <=> 2-Naphthaldehyde + NADH + H+ (R06927, EC 1.1.1.1). Catalysed by alcohol dehydrogenase: DND132_0643, DND132_1382.
2,4-Diamino-6-nitrotoluene <=> 2,4-Diamino-6-hydroxylaminotoluene (R08034, EC 1.2.7.4). Catalysed by anaerobic carbon-monoxide dehydrogenase catalytic subunit: DND132_2520.
2,4-Diamino-6-hydroxylaminotoluene <=> 2,4,6-Triaminotoluene (R08035, EC 1.8.1.22). Catalysed by dissimilatory sulfite reductase alpha subunit: DND132_2809; dissimilatory sulfite reductase beta subunit: DND132_2810.
Gallate <=> 1,2,3-Trihydroxybenzene. Gallate <=> 1,2,3-Trihydroxybenzene + CO2 (R03247, EC 4.1.1.59). Catalysed by gallate decarboxylase subunit C: DND132_2399.

## Modules complete in this genome
Pentose phosphate pathway, non-oxidative phase, fructose-6P => ribose-5P (M00007)
Phosphate acetyltransferase-acetate kinase pathway, acetyl-CoA => acetate (M00579)
Nitrogen fixation, nitrogen => ammonia (M00175)

## Related pathways
Glycolysis / Gluconeogenesis; Citrate cycle (TCA cycle); Pentose phosphate pathway; Fructose and mannose metabolism; Ascorbate and aldarate metabolism; Purine metabolism; Glycine, serine and threonine metabolism; Lysine biosynthesis; Lysine degradation; Tyrosine metabolism; Phenylalanine metabolism; Benzoate degradation; Phosphonate and phosphinate metabolism; Inositol phosphate metabolism; Pyruvate metabolism; Chloroalkane and chloroalkene degradation; Naphthalene degradation; Aminobenzoate degradation; Glyoxylate and dicarboxylate metabolism; Nitrotoluene degradation; Methane metabolism; Carbon fixation by Calvin cycle; Other carbon fixation pathways; Vitamin B6 metabolism; Nicotinate and nicotinamide metabolism; Atrazine degradation; Nitrogen metabolism; Sulfur metabolism
